One subsystem of Fischerella-sp-NIES-3754 (paromita98/RECONSTRUCTION-OF-GENOME-SCALE-METABOLIC-MODEL), a genome-scale metabolic model of an organism or community that the file does not name: 9 reactions and 7 genes.

1. Octanoyl-[acyl-carrier protein]:malonyl-[acyl-carrier-protein] C-acyltransferase (decarboxylating), EC 2.3.1.179, 2.3.1.41
   H+ + Octanoyl-ACP + Malonyl-acyl-carrierprotein- → CO2 + 3-oxodecanoyl-acp + ACP  (cytosol)
   Genes: NZ_AP017305_1_3548703_3549665 or NZ_AP017305_1_521563_522789

2. acetyl-CoA:[acyl-carrier-protein] S-acetyltransferase, EC 2.3.1.38
   Acetyl-CoA + ACP ⇌ CoA + Acetyl-ACP  (cytosol)
   Genes: (NZ_AP017305_1_2100580_2103834 or NZ_AP017305_1_2109265_2112561 or NZ_AP017305_1_2126984_2130127 or NZ_AP017305_1_2147716_2151312) and NZ_AP017305_1_2114000_2120422

3. Acyl-[acyl-carrier-protein]:malonyl-[acyl-carrier-protein] C-acyltransferase (decarboxylating), EC 2.3.1.179, 2.3.1.41
   H+ + Malonyl-acyl-carrierprotein- + Acetyl-ACP → CO2 + Acetoacetyl-ACP + ACP  (cytosol)
   Genes: NZ_AP017305_1_3548703_3549665 or NZ_AP017305_1_521563_522789

4. Malonyl-CoA:[acyl-carrier-protein] S-malonyltransferase, EC 2.3.1.39
   Malonyl-CoA + ACP → CoA + Malonyl-acyl-carrierprotein-  (cytosol)

5. Tetradecanoyl-[acyl-carrier protein]:malonyl-[acyl-carrier-protein] C-acyltransferase (decarboxylating), EC 2.3.1.179, 2.3.1.41
   H+ + Myristoyl-ACP + Malonyl-acyl-carrierprotein- → CO2 + 3-oxohexadecanoyl-acp + ACP  (cytosol)
   Genes: NZ_AP017305_1_3548703_3549665 or NZ_AP017305_1_521563_522789

6. dodecanoyl-[acyl-carrier-protein]:malonyl-[acyl-carrier-protein] C-acyltransferase (decarboxylating), EC 2.3.1.179, 2.3.1.41
   H+ + Dodecanoyl-ACP + Malonyl-acyl-carrierprotein- → CO2 + 3-oxotetradecanoyl-acp + ACP  (cytosol)
   Genes: NZ_AP017305_1_3548703_3549665 or NZ_AP017305_1_521563_522789

7. butyryl-[acyl-carrier protein]:malonyl-[acyl-carrier-protein] C-acyltransferase (decarboxylating), EC 2.3.1.179, 2.3.1.41
   H+ + Butyryl-ACP + Malonyl-acyl-carrierprotein- → CO2 + 3-Oxohexanoyl-[acp] + ACP  (cytosol)
   Genes: NZ_AP017305_1_3548703_3549665 or NZ_AP017305_1_521563_522789

8. Decanoyl-[acyl-carrier protein]:malonyl-[acyl-carrier-protein] C-acyltransferase (decarboxylating), EC 2.3.1.179, 2.3.1.41
   H+ + Decanoyl-ACP + Malonyl-acyl-carrierprotein- → CO2 + 3-oxododecanoyl-acp + ACP  (cytosol)
   Genes: NZ_AP017305_1_3548703_3549665 or NZ_AP017305_1_521563_522789

9. hexanoyl-[acyl-carrier protein]:malonyl-[acyl-carrier-protein] C-acyltransferase (decarboxylating), EC 2.3.1.179, 2.3.1.41
   H+ + Hexanoyl-ACP + Malonyl-acyl-carrierprotein- → CO2 + 3-oxooctanoyl-acp + ACP  (cytosol)
   Genes: NZ_AP017305_1_3548703_3549665 or NZ_AP017305_1_521563_522789

Genes: NZ_AP017305_1_3548703_3549665, NZ_AP017305_1_521563_522789, NZ_AP017305_1_2100580_2103834, NZ_AP017305_1_2109265_2112561, NZ_AP017305_1_2126984_2130127, NZ_AP017305_1_2147716_2151312, NZ_AP017305_1_2114000_2120422

Subsystem: PWY66-429